filtered-Reactions.tbl (DriesClose/Validation-PaRMMoSaHN): flavin biosynthesis III (fungi)
Organism: an organism or community that the file does not name
10 reactions and 5 genes.

1. GTP 7,8-8,9-dihydrolase (diphosphate-forming) (rxn00300_c0), EC 3.5.4.25
   3 H2O + GTP → PPi + 3 H+ + Formate + 2,5-Diamino-6-(5'-phosphoribosylamino)-4-pyrimidineone  (cytosol)
   Genes: MAHDIM_06030

2. 2,5-Diamino-6-hydroxy-4-(5-phosphoribosylamino)-pyrimidine 2-aminohydrolase (rxn02475_c0), EC 3.5.4.26
   H2O + H+ + 2,5-Diamino-6-(5'-phosphoribosylamino)-4-pyrimidineone → NH3 + 5-Amino-6--5-phosphoribosylaminouracil  (cytosol)
   Genes: MAHDIM_06020

3. 2,5-diamino-6-(5-phospho-D-ribitylamino)pyrimidin-4(3H)-one:NAD+ 1'-oxidoreductase (rxn10504_c0), EC 1.1.1.302
   H+ + NADH + 2,5-Diamino-6-(5'-phosphoribosylamino)-4-pyrimidineone ⇌ NAD + 2,5-diamino-6-ribitylamino-4(3H)-pyrimidinone 5'-phosphate  (cytosol)

4. 2,5-diamino-6-(5-phospho-D-ribitylamino)pyrimidin-4(3H)-one:NADP+ 1'-oxidoreductase (rxn10505_c0), EC 1.1.1.302
   H+ + NADPH + 2,5-Diamino-6-(5'-phosphoribosylamino)-4-pyrimidineone ⇌ NADP + 2,5-diamino-6-ribitylamino-4(3H)-pyrimidinone 5'-phosphate  (cytosol)

5. 2,5-diamino-6-ribitylamino-4(3H)-pyrimidinone 5'-phosphate deaminase (rxn10506_c0), EC 3.5.4.26
   H2O + H+ + 2,5-diamino-6-ribitylamino-4(3H)-pyrimidinone 5'-phosphate → NH3 + 5-Amino-6--5-phosphoribitylaminouracil  (cytosol)
   Genes: MAHDIM_06020

6. D-ribulose 5-phosphate formate-lyase (L-3,4-dihydroxybutan-2-one 4-phosphate-forming) (rxn05040_c0), EC 4.1.99.12
   D-Ribulose5-phosphate → H+ + Formate + 3-4-dihydroxy-2-butanone4-phosphate  (cytosol)
   Genes: MAHDIM_06030

7. 5-amino-6-(D-ribitylamino)uracil butanedionetransferase (rxn03080_c0), EC 2.5.1.78
   4--1-D-Ribitylamino-5-aminouracil + 3-4-dihydroxy-2-butanone4-phosphate ⇌ 2 H2O + Phosphate + H+ + 6-7-Dimethyl-8--1-D-ribityllumazine  (cytosol)
   Genes: MAHDIM_06035

8. 6,7-Dimethyl-8-(1-D-ribityl)lumazine:6,7-dimethyl-8-(1-D-ribityl)lumazine 2,3-butanediyltransferase (rxn00048_c0), EC 2.5.1.9
   H+ + 2 6-7-Dimethyl-8--1-D-ribityllumazine → Riboflavin + 4--1-D-Ribitylamino-5-aminouracil  (cytosol)
   Genes: MAHDIM_06025

9. ATP:riboflavin 5'-phosphotransferase (rxn00392_c0), EC 2.7.1.26
   Riboflavin + ATP → H+ + ADP + FMN  (cytosol)
   Genes: MAHDIM_06435

10. ATP:FMN adenylyltransferase (rxn00122_c0), EC 2.7.7.2
   ATP + FMN ⇌ PPi + FAD  (cytosol)
   Genes: MAHDIM_06435